Cardiolipin Biosynthesis CL(14:0/14:0/18:2(9Z,11Z)/21:0) (SMP0198947)

Organism: Homo sapiens
Category: Metabolic

Description
Cardiolipin (CL) is an important component of the inner mitochondrial membrane where it constitutes about 20% of the total lipid composition. It is essential for the optimal function of numerous enzymes that are involved in mitochondrial energy metabolism (Wikipedia). Cardiolipin biosynthesis occurs mainly in the mitochondria, but there also exists an alternative synthesis route for CDP-diacylglycerol that takes place in the endoplasmic reticulum. This second route may supplement this pathway. All membrane-localized enzymes are coloured dark green in the image. First, dihydroxyacetone phosphate (or glycerone phosphate) from glycolysis is used by the cytosolic enzyme glycerol-3-phosphate dehydrogenase [NAD(+)] to synthesize sn-glycerol 3-phosphate. Second, the mitochondrial outer membrane enzyme glycerol-3-phosphate acyltransferase esterifies an acyl-group to the sn-1 position of sn-glycerol 3-phosphate to form 1-acyl-sn-glycerol 3-phosphate (lysophosphatidic acid or LPA). Third, the enzyme 1-acyl-sn-glycerol-3-phosphate acyltransferase converts LPA into phosphatidic acid (PA or 1,2-diacyl-sn-glycerol 3-phosphate) by esterifying an acyl-group to the sn-2 position of the glycerol backbone. PA is then transferred to the inner mitochondrial membrane to continue cardiolipin synthesis. Fourth, magnesium-dependent phosphatidate cytidylyltransferase catalyzes the conversion of PA into CDP-diacylglycerol. Fifth, CDP-diacylglycerol--glycerol-3-phosphate 3-phosphatidyltransferase synthesizes phosphatidylglycerophosphate (PGP). Sixth, phosphatidylglycerophosphatase and protein-tyrosine phosphatase dephosphorylates PGP to form phosphatidylglycerol (PG). Last, cardiolipin synthase catalyzes the synthesis of cardiolipin by transferring a phosphatidyl group from a second CDP-diacylglycerol to PG. It requires a divalent metal cation cofactor.

References
PMID 16678169, PMID 21173190, PMID 22409430, PMID 16460752, PMID 24549054, PMID 7772607, PMID 14702039, PMID 17974005